Valine, leucine and isoleucine biosynthesis in Archaeoglobus profundus (strain DSM 5631 / JCM 9629 / NBRC 100127 / Av18)
Subsystem of Path2Models BMID000000141440, a genome-scale metabolic model of Archaeoglobus profundus (strain DSM 5631 / JCM 9629 / NBRC 100127 / Av18). It holds 24 reactions and 17 genes.
The model assigns no subsystems; reactions are grouped by the KEGG pathway of their KEGG reaction, so a group may be only a fragment of its pathway. Arrows are two-way because the pipeline did not curate directions.

- H2O + citraconate(2-) <=> D-erythro-3-methylmalate(2-) in the intracellular. R03898 (EC 4.2.1.35), encoded by hacA.
- NADH(2-) + CO(2) + 2-oxobutanoate <=> D-erythro-3-methylmalate(2-) + NAD(+) in the intracellular. (2R,3S)-3-methylmalate:NAD+ oxidoreductase (EC 1.1.1.85, 1.1.1.n5), encoded by ARCPR_RS01905.
- H(+) + NADH(2-) + (2S)-2-isopropyl-3-oxosuccinate(2-) <=> NAD(+) + (2R,3S)-3-isopropylmalate(2-) in the intracellular. 3-Isopropylmalate:NAD+ oxidoreductase (EC 1.1.1.85), encoded by ARCPR_RS01905 or MetaCyc_GJI1_392_MONOMER.
- (2R,3S)-3-isopropylmalate(2-) <=> 2-isopropylmaleate(2-) + H2O in the intracellular. 3-Isopropylmalate hydro-lyase (EC 4.2.1.33), encoded by hacA or MetaCyc_GJI1_1021_MONOMER or MetaCyc_GJI1_1346_MONOMER.
- (2S)-2-isopropylmalate(2-) <=> 2-isopropylmaleate(2-) + H2O in the intracellular. 2-Isopropylmalate hydro-lyase (EC 4.2.1.33), encoded by hacA or MetaCyc_GJI1_1021_MONOMER or MetaCyc_GJI1_1346_MONOMER.
- H(+) + NADH(2-) + NH4(+) + 4-methyl-2-oxopentanoate <=> L-leucine zwitterion + H2O + NAD(+) in the intracellular. L-leucine:NAD+ oxidoreductase (deaminating) (EC 1.4.1.9), encoded by ilvE.
- 4-methyl-2-oxopentanoate + L-glutamate <=> L-leucine zwitterion + 2-oxoglutarate in the intracellular. L-Leucine:2-oxoglutarate aminotransferase (EC 2.6.1.42, 2.6.1.6, 2.6.1.67), encoded by ilvE or MetaCyc_GJI1_282_MONOMER.
- 3-methyl-2-oxobutanoate + L-glutamate <=> L-valine zwitterion + 2-oxoglutarate in the intracellular. L-Valine:2-oxoglutarate aminotransferase (EC 2.6.1.42, 2.6.1.6), encoded by ilvE or MetaCyc_GJI1_282_MONOMER.
- 2-oxoglutarate + L-isoleucine zwitterion <=> (S)-3-methyl-2-oxovalerate + L-glutamate in the intracellular. L-Isoleucine:2-oxoglutarate aminotransferase (EC 2.6.1.42, 2.6.1.67), encoded by ilvE or MetaCyc_GJI1_282_MONOMER.
- H2O + (S)-3-methyl-2-oxovalerate <=> (2R,3R)-2,3-dihydroxy-3-methylpentanoate in the intracellular. (R)-2,3-Dihydroxy-3-methylpentanoate hydro-lyase (EC 4.2.1.9), encoded by ilvD or MetaCyc_GJI1_1508_MONOMER.
- H(+) + (R)-3-hydroxy-3-methyl-2-oxopentanoate + NADPH <=> (2R,3R)-2,3-dihydroxy-3-methylpentanoate + NADP(+) in the intracellular. (R)-2,3-Dihydroxy-3-methylpentanoate:NADP+ oxidoreductase (isomerizing) (EC 1.1.1.86), encoded by ilvC.
- H(+) + 3-hydroxy-3-methyl-2-oxobutanoate + NADPH <=> NADP(+) + 2,3-dihydroxy-3-methylbutanoate in the intracellular. (R)-2,3-Dihydroxy-3-methylbutanoate:NADP+ oxidoreductase (isomerizing) (EC 1.1.1.86), encoded by ilvC.
- 2,3-dihydroxy-3-methylbutanoate <=> H2O + 3-methyl-2-oxobutanoate in the intracellular. 2,3-Dihydroxy-3-methylbutanoate hydro-lyase (EC 4.2.1.9), encoded by ilvD or MetaCyc_GJI1_1508_MONOMER.
- H2O + acetyl-CoA(4-) + 3-methyl-2-oxobutanoate <=> H(+) + CoA + (2S)-2-isopropylmalate(2-) in the intracellular. acetyl-CoA:3-methyl-2-oxobutanoate C-acetyltransferase (thioester-hydrolysing, carboxymethyl-forming) (EC 2.3.3.13, 4.1.3.12), encoded by ARCPR_RS03700 or MetaCyc_GJI1_760_MONOMER.
- 3-methyl-2-oxobutanoate + L-alanine zwitterion <=> L-valine zwitterion + pyruvate in the intracellular. L-Valine:pyruvate aminotransferase (EC 2.6.1.66), encoded by ilvE.
- H2O + acetyl-CoA(4-) + pyruvate <=> H(+) + CoA + D-citramalate(2-) in the intracellular. R07399 (EC 2.3.1.182), encoded by ARCPR_RS03805.
- H2O + citraconate(2-) <=> D-citramalate(2-) in the intracellular. (R)-2-Methylmalate hydro-lyase (EC 4.2.1.35), encoded by hacA.
- H(+) + 2-oxobutanoate + pyruvate <=> (S)-2-hydroxy-2-ethyl-3-oxobutanoate + CO(2) in the intracellular. pyruvate:2-oxobutanoate acetaldehydetransferase (decarboxylating) (EC 2.2.1.6, 4.1.3.18), encoded by ARCPR_RS00850 or ilvN or MetaCyc_GJI1_176_MONOMER or MetaCyc_GJI1_177_MONOMER.
- (S)-2-hydroxy-2-ethyl-3-oxobutanoate <=> (R)-3-hydroxy-3-methyl-2-oxopentanoate in the intracellular. (S)-2-Aceto-2-hydroxybutanoate:NADP+ oxidoreductase (isomerizing) (EC 1.1.1.86, 5.4.99.3), encoded by ilvC.
- H(+) + 2 pyruvate <=> CO(2) + 2-acetyllactate in the intracellular. pyruvate:pyruvate acetaldehydetransferase (decarboxylating) (EC 2.2.1.6, 4.1.3.18), encoded by ARCPR_RS00850 or ilvN or MetaCyc_GJI1_176_MONOMER or MetaCyc_GJI1_177_MONOMER.
- 3-hydroxy-3-methyl-2-oxobutanoate <=> 2-acetyllactate in the intracellular. 2-Acetolactate methylmutase (EC 1.1.1.86, 5.4.99.3), encoded by ilvC.
- H(+) + (2S)-2-isopropyl-3-oxosuccinate(2-) <=> CO(2) + 4-methyl-2-oxopentanoate in the intracellular. R01652 (EC 1.1.1.85), encoded by ARCPR_RS01905.
- H(+) + NADH(2-) + NH4(+) + 3-methyl-2-oxobutanoate <=> L-valine zwitterion + H2O + NAD(+) in the intracellular. L-Valine:NAD+ oxidoreductase(deaminating) (EC 1.4.1.23, 1.4.1.9), encoded by ilvE.
- H2O + L-isoleucine zwitterion + NAD(+) <=> H(+) + NADH(2-) + NH4(+) + (S)-3-methyl-2-oxovalerate in the intracellular. L-Isoleucine:NAD+ oxidoreductase(deaminating) (EC 1.4.1.9), encoded by ilvE.